Galactose metabolism in Cutibacterium acnes HL060PA1
Subsystem of AGORA2 Cutibacterium acnes HL060PA1, a genome-scale metabolic model of Cutibacterium acnes HL060PA1, version 2.01. It holds 8 reactions and 13 genes.

reaction | equation | compartment | EC | gene rule | PMID
DDPGALA: 2-dehydro-3-deoxy-6-phosphogalactonate aldolase | 2-Dehydro-3-deoxy-D-galactonate 6-phosphate <=> Glyceraldehyde 3-phosphate + Pyruvate | cytosol | 4.1.2.21 | WP_002512994.1 or HMPREF9582_RS06650 | -
KLGH: 3-Ketolactose galactohydrolase | 3-Ketolactose + Water <=> 3-Keto-beta-D-galactose + beta D-glucose | cytosol | - | WP_002514700.1 or HMPREF9582_RS03995 | -
LACZ: b-galactosidase | Water + Lactose => D-Galactose + D-glucose | cytosol | 3.2.1.23 | (HMPREF9582_RS03995 or WP_002514700.1) or (WP_002514700.1 or HMPREF9582_RS03995) | -
GALK: Galactokinase | ATP + D-Galactose => ADP + D-galactopyranose 1-phosphate + proton | cytosol | 2.7.1.6 | WP_002520855.1 or HMPREF9582_RS10570 or HMPREF9582_RS08260 or WP_002514638.1 | -
UGLT: UDPglucose-Hexose-1-Phosphate Uridylyltransferase | D-galactopyranose 1-phosphate + UDPglucose <=> D-Glucose 1-phosphate + UDP-D-galactose(2-) | cytosol | 2.7.7.12 | - | -
GALU: UTP-Glucose-1-Phosphate Uridylyltransferase | D-Glucose 1-phosphate + proton + UTP <=> Diphosphate + UDPglucose | cytosol | 2.7.7.9 | HMPREF9582_RS05615 or WP_002521242.1 | -
UDPG4E: UDPglucose 4-Epimerase | UDPglucose <=> UDP-D-galactose(2-) | cytosol | 5.1.3.2 | HMPREF9582_RS07620 | -
LHAH: 1,4-Lactone hydroxyacylhydrolase | 1,4-Lactone + Water <=> 4-Hydroxyacid + proton | cytosol | - | WP_002513475.1 or WP_002513276.1 | -